Citric Acid Cycle in an organism or community that the file does not name
Subsystem of SRR9222072.asm1 (Gibbons-Lab/2021_microbiome_course_data), a genome-scale metabolic model of an organism or community that the file does not name. It holds 10 reactions and 10 genes.
The model file names no subsystems; reactions are grouped by the subsystem or pathway that their identifiers have in BiGG, VMH, KEGG or MetaCyc, so a group may be only a fragment of its pathway.

1. Fumarase, EC 4.2.1.2
   Fumarate + H2O ⇌ L-Malate  (cytosol)
   Genes: k79_37_48 or (k79_37_47 and k79_37_48)
   Rhea 12460, 12461; KEGG R01082; MetaNetX MNXR99705

2. Malate dehydrogenase, EC 1.1.1.299, 1.1.1.37
   L-Malate + Nicotinamide adenine dinucleotide ⇌ H+ + Nicotinamide adenine dinucleotide - reduced + Oxaloacetate  (cytosol)
   Genes: k79_50_94 or k79_60_33 or k79_60_73
   Rhea 21432, 21433; KEGG R00342; MetaNetX MNXR101439

3. Citrate synthase, EC 2.3.3.1, 2.3.3.16, 2.3.3.3
   Acetyl-CoA + H2O + Oxaloacetate → Citrate + Coenzyme A + H+  (cytosol)
   Genes: k79_85_68
   Rhea 16845, 16846; KEGG R00351; MetaNetX MNXR96920

4. Aconitate hydratase, EC 4.2.1.3
   Citrate ⇌ Isocitrate  (cytosol)
   Genes: k79_85_69
   Rhea 10336, 10337; KEGG R01324; MetaNetX MNXR95384

5. Aconitase (half-reaction B, Isocitrate hydro-lyase), EC 4.2.1.3
   Cis-Aconitate + H2O ⇌ Isocitrate  (cytosol)
   Genes: k79_85_69
   Rhea 22144, 22145; KEGG R01900; MetaNetX MNXR95387

6. Isocitrate dehydrogenase (NADP), EC 1.1.1.42
   Isocitrate + Nicotinamide adenine dinucleotide phosphate ⇌ 2-Oxoglutarate + CO2 + Nicotinamide adenine dinucleotide phosphate - reduced  (cytosol)
   Genes: k79_85_70
   Rhea 19629, 19630; KEGG R00267; MetaNetX MNXR100781

7. 2-Oxogluterate dehydrogenase, EC 1.2.1.52, 1.2.4.2, 1.8.1.4, 2.3.1.61
   2-Oxoglutarate + Coenzyme A + Nicotinamide adenine dinucleotide → CO2 + Nicotinamide adenine dinucleotide - reduced + Succinyl-CoA  (cytosol)
   Genes: k79_104_173
   Rhea 27786, 27787; KEGG R08549; MetaNetX MNXR95655

8. Succinyl-CoA synthetase (ADP-forming), EC 6.2.1.5
   ATP + Coenzyme A + Succinate ⇌ ADP + Phosphate + Succinyl-CoA  (cytosol)
   Rhea 17661, 17662; KEGG R00405; MetaNetX MNXR104635

9. Aconitase (half-reaction A, Citrate hydro-lyase), EC 4.2.1.3
   Citrate ⇌ Cis-Aconitate + H2O  (cytosol)
   Genes: k79_85_69
   Rhea 10228, 10229; KEGG R01325; MetaNetX MNXR95386

10. Succinate dehydrogenase, EC 1.3.5.1
   Flavin adenine dinucleotide reduced + Fumarate → Flavin adenine dinucleotide oxidized + Succinate  (cytosol)
   Genes: k79_121_109
   Rhea 30343, 30344; KEGG R00408; MetaNetX MNXR99636

Genes: k79_85_69, k79_104_173, k79_85_68, k79_37_48, k79_37_47, k79_85_70, k79_50_94, k79_60_33, k79_60_73, k79_121_109